Amino sugar and nucleotide sugar metabolism in Cyanothece sp. (strain ATCC 51142)
Subsystem of Path2Models BMID000000140789, a genome-scale metabolic model of Cyanothece sp. (strain ATCC 51142). It holds 36 reactions and 34 genes.
The model assigns no subsystems; reactions are grouped by the KEGG pathway of their KEGG reaction, so a group may be only a fragment of its pathway. Arrows are two-way because the pipeline did not curate directions.

- H(+) + GDP-4-dehydro-6-deoxy-alpha-D-mannose(2-) + NADPH <-> GDP-beta-L-fucose(2-) + NADP(+) in the intracellular. GDP-L-fucose:NADP+ 4-oxidoreductase (3,5-epimerizing) (EC 1.1.1.271), encoded by cce_0044 or cce_3232.
- H(+) + UDP-N-acetyl-3-O-(1-carboxylatovinyl)-alpha-D-glucosamine + NADPH <-> NADP(+) + UDP-N-acetyl-alpha-D-muramate in the intracellular. UDP-N-acetylmuramate:NADP+ oxidoreductase (EC 1.1.1.158), encoded by cce_2372.
- H(+) + NADH(2-) + UDP-N-acetyl-3-O-(1-carboxylatovinyl)-alpha-D-glucosamine <-> UDP-N-acetyl-alpha-D-muramate + NAD(+) in the intracellular. UDP-N-acetylmuramate:NADP+ oxidoreductase (EC 1.1.1.158), encoded by cce_2372.
- H2O + UDP-D-glucose(2-) + 2 NAD(+) <-> 3 H(+) + 2 NADH(2-) + UDP-alpha-D-glucuronate(3-) in the intracellular. UDP-glucose:NAD+ 6-oxidoreductase (EC 1.1.1.22), encoded by cce_3423.
- UDP-alpha-D-galacturonate <-> UDP-alpha-D-glucuronate(3-) in the intracellular. UDP-glucuronate 4-epimerase (EC 5.1.3.6), encoded by cce_2101.
- H2O + GDP-4-dehydro-6-deoxy-alpha-D-mannose(2-) <-> GDP-alpha-D-mannose in the intracellular. GDP-mannose 4,6-hydro-lyase (GDP-4-dehydro-6-deoxy-D-mannose-forming) (EC 4.2.1.47), encoded by cce_3233 or cce_3335.
- H(+) + GTP + alpha-D-mannose 1-phosphate(2-) <-> diphosphate(3-) + GDP-alpha-D-mannose in the intracellular. GTP:alpha-D-mannose-1-phosphate guanylyltransferase (EC 2.7.7.13), encoded by cce_0336 or cce_2061 or cce_2253.
- H(+) + GDP-alpha-D-mannose + phosphate <-> H(+) + GDP(2-) + alpha-D-mannose 1-phosphate(2-) in the intracellular. GDP:D-mannose-1-phosphate guanylyltransferase (EC 2.7.7.22), encoded by cce_0336 or cce_2061 or cce_2253.
- alpha-D-mannose 1-phosphate(2-) <-> D-mannopyranose 6-phosphate(2-) in the intracellular. D-mannose 6-phosphate 1,6-phosphomutase (EC 5.4.2.8), encoded by cce_2061.
- beta-D-fructofuranose 6-phosphate(2-) <-> D-mannopyranose 6-phosphate(2-) in the intracellular. D-mannose-6-phosphate aldose-ketose-isomerase (EC 5.3.1.8), encoded by cce_2771 or cce_4404.
- H(+) + ATP + alpha-D-glucose 1-phosphate(2-) <-> diphosphate(3-) + ADP-D-glucose in the intracellular. ATP:alpha-D-glucose-1-phosphate adenylyltransferase (EC 2.7.7.27), encoded by cce_0987.
- H(+) + diphosphate(3-) + UDP-N-acetyl-alpha-D-glucosamine(2-) <-> H(+) + UTP (3-) + N-acetyl-alpha-D-glucosamine 1-phosphate(2-) in the intracellular. UTP:N-acetyl-alpha-D-glucosamine-1-phosphate uridylyltransferase (EC 2.7.7.23), encoded by cce_2076.
- H(+) + CoA + N-acetyl-alpha-D-glucosamine 1-phosphate(2-) <-> acetyl-CoA(4-) + alpha-D-glucosamine 1-phosphate(1-) in the intracellular. Acetyl-CoA:D-glucosamine-1-phosphate N-acetyltransferase (EC 2.3.1.157), encoded by cce_2076.
- H(+) + CoA + N-acetyl-D-glucosamine 6-phosphate <-> acetyl-CoA(4-) + 2-ammonio-2-deoxy-D-glucopyranose 6-phosphate(1-) in the intracellular. acetyl-CoA:D-glucosamine-6-phosphate N-acetyltransferase (EC 2.3.1.4), encoded by cce_4637.
- L-glutamine zwitterion + beta-D-fructofuranose 6-phosphate(2-) <-> 2-ammonio-2-deoxy-D-glucopyranose 6-phosphate(1-) + L-glutamate in the intracellular. L-glutamine:D-fructose-6-phosphate isomerase (deaminating) (EC 2.6.1.16), encoded by cce_1266 or cce_1331.
- H2O + 2-ammonio-2-deoxy-D-glucopyranose 6-phosphate(1-) <-> NH4(+) + beta-D-fructofuranose 6-phosphate(2-) in the intracellular. D-glucosamine-6-phosphate aminohydrolase (ketol isomerizing) (EC 3.5.99.6), encoded by cce_1331 or cce_1266.
- beta-D-fructofuranose 6-phosphate(2-) <-> alpha-D-glucose 6-phosphate(2-) in the intracellular. alpha-D-Glucose 6-phosphate ketol-isomerase (EC 5.3.1.9), encoded by cce_0666 or cce_5178.
- alpha-D-glucose 6-phosphate(2-) <-> alpha-D-glucose 1-phosphate(2-) in the intracellular. alpha-D-Glucose 1-phosphate 1,6-phosphomutase (EC 5.4.2.10, 5.4.2.2, 5.4.2.5, 5.4.2.6, 5.4.2.8), encoded by cce_0606.
- alpha-D-galactose 1-phosphate(2-) + UDP-D-glucose(2-) <-> alpha-D-glucose 1-phosphate(2-) + UDP-alpha-D-galactose in the intracellular. UDP-glucose:alpha-D-galactose-1-phosphate uridylyltransferase (EC 2.7.7.12), encoded by cce_2932.
- UDP-D-glucose(2-) <-> UDP-alpha-D-galactose in the intracellular. UDP-glucose 4-epimerase (EC 5.1.3.2), encoded by cce_2361 or cce_2970.
- H(+) + diphosphate(3-) + UDP-alpha-D-galactose <-> H(+) + UTP (3-) + alpha-D-galactose 1-phosphate(2-) in the intracellular. UTP:alpha-D-galactose-1-phosphate uridylyltransferase (EC 2.7.7.10), encoded by cce_2932.
- H(+) + alpha-D-glucose 6-phosphate(2-) + ADP <-> ATP + alpha-D-glucose in the intracellular. ATP:alpha-D-glucose 6-phosphotransferase (EC 2.7.1.1, 2.7.1.2), encoded by cce_0595 or cce_2522.
- an oligophosphate + alpha-D-glucose <-> an oligophosphate + alpha-D-glucose 6-phosphate(2-) in the intracellular. Polyphosphate:D-glucose 6-phosphotransferase (EC 2.7.1.63), encoded by cce_0595 or cce_2522.
- H(+) + ADP + beta-D-fructofuranose 6-phosphate(2-) <-> beta-D-fructofuranose + ATP in the intracellular. ATP:D-fructose 6-phosphotransferase (EC 2.7.1.1, 2.7.1.4), encoded by cce_4168.
- H2O + N-acetyl-D-glucosamine 6-phosphate <-> acetate + 2-ammonio-2-deoxy-D-glucopyranose 6-phosphate(1-) in the intracellular. N-Acetyl-D-glucosamine-6-phosphate amidohydrolase (EC 3.5.1.25), encoded by cce_4637.
- alpha-D-glucosamine 1-phosphate(1-) <-> 2-ammonio-2-deoxy-D-glucopyranose 6-phosphate(1-) in the intracellular. D-Glucosamine 1-phosphate 1,6-phosphomutase (EC 5.4.2.10, 5.4.2.2), encoded by cce_0707.
- H(+) + diphosphate(3-) + CMP-N-acetyl-beta-neuraminate <-> N-acetylneuraminate + CTP(3-) in the intracellular. CTP:N-acetylneuraminate cytidylyltransferase (EC 2.7.7.43), encoded by cce_0338.
- H2O + N-acetyl-alpha-D-mannosamine + phosphoenolpyruvate <-> N-acetylneuraminate + phosphate in the intracellular. phosphoenolpyruvate:N-acetyl-D-mannosamine C-(1-carboxyvinyl)transferase (phosphate-hydrolysing, 2-carboxy-2-oxoethyl-forming) (EC 2.5.1.56, 4.1.3.19), encoded by cce_4481.
- H(+) + diphosphate(3-) + CMP-N-glycoloyl-beta-neuraminate(2-) <-> N-glycoloylneuraminate + CTP(3-) in the intracellular. CTP:N-glycoloylneuraminate cytidylyltransferase (EC 2.7.7.43), encoded by cce_0338.
- H2O + UDP-N-acetyl-alpha-D-glucosamine(2-) <-> H(+) + UDP + N-acetyl-alpha-D-mannosamine in the intracellular. UDP-N-acetyl-D-glucosamine 2-epimerase (EC 3.2.1.-, 3.2.1.183, 5.1.3.14), encoded by cce_3663.
- H2O + UDP-alpha-D-6-sulfoquinovose <-> UDP-D-glucose(2-) + HSO(3)(-) in the intracellular. UDP-6-sulfo-6-deoxyglucose sulfohydrolase (EC 3.13.1.1), encoded by cce_4571.
- UDP-N-acetyl-alpha-D-glucosamine(2-) <-> UDP-N-acetyl-alpha-D-mannosamine in the intracellular. UDP-N-acetyl-D-glucosamine 2-epimerase (EC 5.1.3.14), encoded by cce_3663.
- UDP-N-acetyl-alpha-D-glucosamine(2-) + phosphoenolpyruvate <-> UDP-N-acetyl-3-O-(1-carboxylatovinyl)-alpha-D-glucosamine + phosphate in the intracellular. Phosphoenolpyruvate:UDP-N-acetyl-D-glucosamine 1-carboxyvinyl-transferase (EC 2.5.1.7), encoded by cce_0401.
- N-acetyl-D-glucosamine 6-phosphate <-> N-acetyl-D-mannosamine-6-phosphate in the intracellular. N-Acetyl-D-glucosamine 6-phosphate 2-epimerase (EC 5.1.3.9), encoded by cce_4750.
- N-acetyl-D-mannosamine-6-phosphate + H2O + phosphoenolpyruvate <-> N-acetylneuraminate-9-phosphate + phosphate in the intracellular. phosphoenolpyruvate:N-acetyl-D-mannosamine-6-phosphate C-(1-carboxyvinyl)transferase (phosphate-hydrolysing, 2-carboxy-2-oxoethyl-forming) (EC 2.5.1.56, 2.5.1.57), encoded by cce_4481.
- (R)-lactate + N-acetyl-D-glucosamine 6-phosphate <-> N-acetyl-beta-muramate 6-phosphate + H2O in the intracellular. N-acetylmuramate 6-phosphate hydro-lyase (N-acetyl-D-glucosamine 6-phosphate forming) (EC 4.2.1.126), encoded by cce_2266.